One subsystem of Bacteroides_59 (cgj-tang/MAMBO_MCMC_run), a genome-scale metabolic model of an organism or community that the file does not name: 11 reactions and 8 genes.
The model file names no subsystems; reactions are grouped by the subsystem or pathway that their identifiers have in BiGG, VMH, KEGG or MetaCyc, so a group may be only a fragment of its pathway.

1. ATP:pantothenate 4'-phosphotransferase, EC 2.7.1.33
   ATP + PAN ⇌ ADP + 4-phosphopantothenate  (cytosol_0)
   Genes: kb|g.1678.peg.3344

2. phosphopantothenate-cysteine ligase, EC 6.3.2.5
   CTP + L-Cysteine + 4-phosphopantothenate → PPi + CMP + (R)-4'-Phosphopantothenoyl-L-cysteine  (cytosol_0)
   Genes: kb|g.1678.peg.296

3. N-[(R)-4'-Phosphopantothenoyl]-L-cysteine carboxy-lyase, EC 4.1.1.36
   H+ + (R)-4'-Phosphopantothenoyl-L-cysteine → CO2 + Phosphopantetheine  (cytosol_0)
   Genes: (kb|g.1678.peg.296) and (kb|g.1678.peg.296)

4. ATP:pantetheine-4'-phosphate adenylyltransferase, EC 2.7.7.3
   ATP + Phosphopantetheine ⇌ PPi + Dephospho-CoA  (cytosol_0)
   Genes: kb|g.1678.peg.3805

5. ATP:dephospho-CoA 3'-phosphotransferase, EC 2.7.1.24
   ATP + Dephospho-CoA → ADP + CoA  (cytosol_0)
   Genes: kb|g.1678.peg.3705

6. 4 Phosphopantothenate L cysteine ligase, EC 6.3.2.5, 6.3.2.51
   ATP + L-Cysteine + 4-phosphopantothenate → PPi + AMP + (R)-4'-Phosphopantothenoyl-L-cysteine  (cytosol_0)
   Genes: kb|g.1678.peg.296

7. 2,3-Dihydroxy-3-methylbutanoate:NADP+ oxidoreductase (isomerizing), EC 1.1.1.86
   NADPH + H+ + ALCTT ⇌ NADP + 2,3-Dihydroxy-isovalerate  (cytosol_0)
   Genes: kb|g.1678.peg.432

8. 2,3-Dihydroxy-3-methylbutanoate hydro-lyase, EC 4.2.1.9
   2,3-Dihydroxy-isovalerate → H2O + 3-Methyl-2-oxobutanoate  (cytosol_0)
   Genes: kb|g.1678.peg.345

9. 5,10-Methylenetetrahydrofolate:3-methyl-2-oxobutanoate, EC 2.1.2.11
   H2O + 3-Methyl-2-oxobutanoate + 5-10-Methylenetetrahydrofolate ⇌ Tetrahydrofolate + 2-Dehydropantoate  (cytosol_0)
   Genes: kb|g.1678.peg.2202

10. Pantoate NADP 2 oxidoreductase, EC 1.1.1.169
   NADP + Pantoate ⇌ NADPH + H+ + 2-Dehydropantoate  (cytosol_0)
   Genes: (kb|g.1678.peg.3299) or (kb|g.1678.peg.432)

11. CoA:apo-[acyl-carrier-protein] pantetheinephosphotransferase, EC 2.7.8.-, 2.7.8.7
   CoA + apo-ACP → Adenosine 3-5-bisphosphate + ACP  (cytosol_0)
   Genes: unknown gene

Genes: kb|g.1678.peg.3705, kb|g.1678.peg.296, kb|g.1678.peg.345, kb|g.1678.peg.3344, kb|g.1678.peg.432, kb|g.1678.peg.2202, kb|g.1678.peg.3805, kb|g.1678.peg.3299

Subsystem: Pantothenate and CoA biosynthesis